Nucleotide metabolism - Xanthomonas citri pv. citri NT17
KEGG pathway xcn01232
Organism: Xanthomonas citri pv. citri NT17 (Prokaryotes > Bacteria > other Gammaproteobacteria > Xanthomonas)
Genes are placed on KEGG's reference pathway by orthology. The organism may not use every step.
Class: Pathway map

[Deoxyribonucleotide biosynthesis, ADP/GDP/CDP/UDP => dATP/dGTP/dCTP/dUTP (module M00053, complete in this genome)]
Step 1: ADP => dADP. dADP + Thioredoxin disulfide + H2O <=> Thioredoxin + ADP (R02017, EC 1.17.4.1). Catalysed by ribonucleoside-diphosphate reductase alpha chain: J169_04250; ribonucleoside-diphosphate reductase beta chain: J169_04249.
Step 2: dADP <=> dATP. ATP + dADP <=> ADP + dATP (R01137, EC 2.7.4.6). Catalysed by nucleoside-diphosphate kinase: J169_02171.
Step 3: New starting compound: GDP => dGDP. dGDP + Thioredoxin disulfide + H2O <=> GDP + Thioredoxin (R02019, EC 1.17.4.1). Catalysed by ribonucleoside-diphosphate reductase alpha chain: J169_04250; ribonucleoside-diphosphate reductase beta chain: J169_04249.
Step 4: dGDP <=> dGTP. ATP + dGDP <=> ADP + dGTP (R01857, EC 2.7.4.6). Catalysed by nucleoside-diphosphate kinase: J169_02171.
Step 5: New starting compound: CDP => dCDP. dCDP + Thioredoxin disulfide + H2O <=> Thioredoxin + CDP (R02024, EC 1.17.4.1). Catalysed by ribonucleoside-diphosphate reductase alpha chain: J169_04250; ribonucleoside-diphosphate reductase beta chain: J169_04249.
Step 6: dCDP <=> dCTP. ATP + dCDP <=> ADP + dCTP (R02326, EC 2.7.4.6). Catalysed by nucleoside-diphosphate kinase: J169_02171.
Step 7: New starting compound: UDP <=> dUDP. dUDP + Thioredoxin disulfide + H2O <=> Thioredoxin + UDP (R02018, EC 1.17.4.1). Catalysed by ribonucleoside-diphosphate reductase alpha chain: J169_04250; ribonucleoside-diphosphate reductase beta chain: J169_04249.
Step 8: dUDP <=> dUTP. ATP + dUDP <=> ADP + dUTP (R02331, EC 2.7.4.6). Catalysed by nucleoside-diphosphate kinase: J169_02171.

[Pyrimidine deoxyribonucleotide biosynthesis, UDP => dTTP (module M00938, complete in this genome)]
Step 1: UDP <=> dUDP. Reaction R02018 (J169_04250, J169_04249), as in step 7 of module M00053.
Step 2: dUDP <=> dUTP. Reaction R02331 (J169_02171), as in step 8 of module M00053.
Step 3: dUTP => dUMP. dUTP + H2O <=> dUMP + Diphosphate (R02100, EC 3.6.1.23). Catalysed by dUTP diphosphatase: J169_04089.
Step 4: dUMP => dTMP. dUMP + 5,10-Methylenetetrahydrofolate <=> Dihydrofolate + dTMP (R02101, EC 2.1.1.45). Catalysed by thymidylate synthase: J169_00965.
Step 5: dTMP => dTDP. ATP + dTMP <=> ADP + dTDP (R02094, EC 2.7.4.9). Catalysed by dTMP kinase: J169_04190.
Step 6: dTDP <=> dTTP. ATP + dTDP <=> ADP + dTTP (R02093, EC 2.7.4.6). Catalysed by nucleoside-diphosphate kinase: J169_02171.

[Guanine ribonucleotide biosynthesis, IMP => GDP,GTP (module M00050, complete in this genome)]
Step 1: IMP => Xanthosine 5'-phosphate. IMP + NAD+ + H2O <=> Xanthosine 5'-phosphate + NADH + H+ (R01130, EC 1.1.1.205). Catalysed by IMP dehydrogenase: J169_02457.
Step 2: Xanthosine 5'-phosphate => GMP. ATP + Xanthosine 5'-phosphate + Ammonia <=> AMP + Diphosphate + GMP (R01230, EC 6.3.5.2). Catalysed by GMP synthase (glutamine-hydrolysing): J169_02456, J169_04394. Alternatively: ATP + Xanthosine 5'-phosphate + L-Glutamine + H2O <=> AMP + Diphosphate + GMP + L-Glutamate (R01231, EC 6.3.5.2). Catalysed by GMP synthase (glutamine-hydrolysing): J169_02456, J169_04394.
Step 3: GMP <=> GDP. ATP + GMP <=> ADP + GDP (R00332, EC 2.7.4.8). Catalysed by guanylate kinase: J169_03578.
Step 4: GDP <=> GTP. ATP + GDP <=> ADP + GTP (R00330, EC 2.7.4.6). Catalysed by nucleoside-diphosphate kinase: J169_02171.

[Pyrimidine ribonucleotide biosynthesis, UMP => UDP/UTP,CDP/CTP (module M00052, complete in this genome)]
Step 1: UMP <=> UDP. ATP + UMP <=> ADP + UDP (R00158, EC 2.7.4.22). Catalysed by uridylate kinase: J169_01561.
Step 2: UDP <=> UTP. ATP + UDP <=> ADP + UTP (R00156, EC 2.7.4.6). Catalysed by nucleoside-diphosphate kinase: J169_02171.
Step 3: UTP => CTP. ATP + UTP + Ammonia <=> ADP + Orthophosphate + CTP (R00571, EC 6.3.4.2). Catalysed by CTP synthase: J169_01867. Alternatively: ATP + UTP + L-Glutamine + H2O <=> ADP + Orthophosphate + CTP + L-Glutamate (R00573, EC 6.3.4.2). Catalysed by CTP synthase: J169_01867.
Step 4: CTP <=> CDP. ATP + CDP <=> ADP + CTP (R00570, EC 2.7.4.6). Catalysed by nucleoside-diphosphate kinase: J169_02171.

[Adenine ribonucleotide degradation, AMP => Urate (module M00958, complete in this genome)]
Step 1: AMP => IMP. Reaction R00181. No gene is listed for this step.
Step 2: IMP => Inosine. IMP + H2O <=> Inosine + Orthophosphate (R01126, EC 3.1.3.5). Catalysed by 5'-nucleotidase: J169_01745; 5'/3'-nucleotidase: J169_01876.
Step 3: From the substrate of step 1: AMP => Adenosine. AMP + H2O <=> Adenosine + Orthophosphate (R00183, EC 3.1.3.5). Catalysed by 5'-nucleotidase: J169_01745; 5'/3'-nucleotidase: J169_01876.
Step 4: Adenosine => Inosine. Adenosine + H2O <=> Inosine + Ammonia (R01560, EC 3.5.4.4). Catalysed by adenosine deaminase: J169_00423; purine-nucleoside/S-methyl-5'-thioadenosine phosphorylase / adenosine deaminase: J169_03399.
Step 5: Inosine <=> Hypoxanthine. Inosine + Orthophosphate <=> Hypoxanthine + alpha-D-Ribose 1-phosphate (R01863, EC 2.4.2.1). Catalysed by purine-nucleoside/S-methyl-5'-thioadenosine phosphorylase / adenosine deaminase: J169_03399.
Step 6: Hypoxanthine => Xanthine. Hypoxanthine + NAD+ + H2O <=> Xanthine + NADH + H+ (R01768, EC 1.17.1.4). Catalysed by xanthine dehydrogenase YagR molybdenum-binding subunit: J169_01320, J169_03075; xanthine dehydrogenase YagS FAD-binding subunit: J169_01321, J169_03076; xanthine dehydrogenase YagT iron-sulfur-binding subunit: J169_01322, J169_03077.
Step 7: Xanthine => Urate. Xanthine + NAD+ + H2O <=> Urate + NADH + H+ (R02103, EC 1.17.1.4). Catalysed by xanthine dehydrogenase YagR molybdenum-binding subunit: J169_01320, J169_03075; xanthine dehydrogenase YagS FAD-binding subunit: J169_01321, J169_03076; xanthine dehydrogenase YagT iron-sulfur-binding subunit: J169_01322, J169_03077.

[Adenine ribonucleotide biosynthesis, IMP => ADP,ATP (module M00049, complete in this genome)]
Step 1: IMP => N6-(1,2-Dicarboxyethyl)-AMP. GTP + IMP + L-Aspartate <=> GDP + Orthophosphate + N6-(1,2-Dicarboxyethyl)-AMP (R01135, EC 6.3.4.4). Catalysed by adenylosuccinate synthase: J169_01289.
Step 2: N6-(1,2-Dicarboxyethyl)-AMP => AMP. N6-(1,2-Dicarboxyethyl)-AMP <=> Fumarate + AMP (R01083, EC 4.3.2.2). Catalysed by adenylosuccinate lyase: J169_01688.
Step 3: AMP <=> ADP. ATP + AMP <=> 2 ADP (R00127, EC 2.7.4.3). Catalysed by adenylate kinase: J169_03619.
Step 4: ADP <=> ATP. ATP + NDP <=> ADP + Nucleoside triphosphate (R00331, EC 2.7.4.6). Catalysed by nucleoside-diphosphate kinase: J169_02171.

[Guanine ribonucleotide degradation, GMP => Urate (module M00959, partly present)]
Step 1: GMP => Guanosine. GMP + H2O <=> Guanosine + Orthophosphate (R01227, EC 3.1.3.5). Catalysed by 5'-nucleotidase: J169_01745; 5'/3'-nucleotidase: J169_01876.
Step 2: Guanosine <=> Guanine. Guanosine + Orthophosphate <=> Guanine + alpha-D-Ribose 1-phosphate (R02147, EC 2.4.2.1). Catalysed by purine-nucleoside/S-methyl-5'-thioadenosine phosphorylase / adenosine deaminase: J169_03399.
Step 3: Guanine => Xanthine. Reaction R01676. No gene is listed for this step.
Step 4: Xanthine => Urate. Reaction R02103 (J169_01320, J169_03075, J169_01321, J169_03076, J169_01322, J169_03077), as in step 7 of module M00958.

[Further reactions]
  AMP => Adenine. AMP + H2O <=> Adenine + D-Ribose 5-phosphate (R00182, EC 3.2.2.4). Catalysed by pyrimidine/purine-5'-nucleotide nucleosidase: J169_02850.
  Adenine <=> AMP. AMP + Diphosphate <=> Adenine + 5-Phospho-alpha-D-ribose 1-diphosphate (R00190, EC 2.4.2.7). Catalysed by adenine phosphoribosyltransferase: J169_02560.
  Hypoxanthine => IMP. IMP + Diphosphate <=> Hypoxanthine + 5-Phospho-alpha-D-ribose 1-diphosphate (R01132, EC 2.4.2.8). Catalysed by hypoxanthine phosphoribosyltransferase: J169_01475.
  dGMP => Deoxyguanosine. dGMP + H2O <=> Deoxyguanosine + Orthophosphate (R01968, EC 3.1.3.5). Catalysed by 5'-nucleotidase: J169_01745; 5'/3'-nucleotidase: J169_01876.
  Guanine => GMP. GMP + Diphosphate <=> Guanine + 5-Phospho-alpha-D-ribose 1-diphosphate (R01229, EC 2.4.2.8). Catalysed by hypoxanthine phosphoribosyltransferase: J169_01475.
  dGMP <=> dGDP. ATP + dGMP <=> ADP + dGDP (R02090, EC 2.7.4.8). Catalysed by guanylate kinase: J169_03578.
  CMP => Cytosine. CMP + H2O <=> Cytosine + D-Ribose 5-phosphate (R00510, EC 3.2.2.10). Catalysed by pyrimidine/purine-5'-nucleotide nucleosidase: J169_02850.
  Cytosine => Uracil. Cytosine + H2O <=> Uracil + Ammonia (R00974, EC 3.5.4.1). Catalysed by cytosine/creatinine deaminase: J169_00756.
  Uracil => UMP. UMP + Diphosphate <=> Uracil + 5-Phospho-alpha-D-ribose 1-diphosphate (R00966, EC 2.4.2.9). Catalysed by uracil phosphoribosyltransferase: J169_02695.
  UMP => Uridine. UMP + H2O <=> Uridine + Orthophosphate (R00963, EC 3.1.3.5). Catalysed by 5'-nucleotidase: J169_01745; 5'/3'-nucleotidase: J169_01876.
  UMP => Uracil. UMP + H2O <=> Uracil + D-Ribose 5-phosphate (R12955, EC 3.2.2.10). Catalysed by pyrimidine/purine-5'-nucleotide nucleosidase: J169_02850.
  CMP => Cytidine. CMP + H2O <=> Cytidine + Orthophosphate (R00511, EC 3.1.3.5). Catalysed by 5'-nucleotidase: J169_01745; 5'/3'-nucleotidase: J169_01876.
  CMP <=> CDP. ATP + CMP <=> ADP + CDP (R00512, EC 2.7.4.25). Catalysed by CMP/dCMP kinase: J169_02468.
  dUMP => dUDP. ATP + dUMP <=> ADP + dUDP (R02098, EC 2.7.4.9). Catalysed by dTMP kinase: J169_04190.
  dUMP => Deoxyuridine. dUMP + H2O <=> Deoxyuridine + Orthophosphate (R02102, EC 3.1.3.5). Catalysed by 5'-nucleotidase: J169_01745; 5'/3'-nucleotidase: J169_01876.
  Deoxyuridine => dUMP. ATP + Deoxyuridine <=> ADP + dUMP (R02099, EC 2.7.1.21). Catalysed by thymidine kinase: J169_04460.
  dCMP => Deoxycytidine. dCMP + H2O <=> Deoxycytidine + Orthophosphate (R01664, EC 3.1.3.5). Catalysed by 5'-nucleotidase: J169_01745; 5'/3'-nucleotidase: J169_01876.
  dCMP <=> dCDP. ATP + dCMP <=> ADP + dCDP (R01665, EC 2.7.4.25). Catalysed by CMP/dCMP kinase: J169_02468.
  dCTP => dUTP. dCTP + H2O <=> dUTP + Ammonia (R02325, EC 3.5.4.13). Catalysed by dCTP deaminase: J169_02920.
  dTMP => Thymidine. dTMP + H2O <=> Thymidine + Orthophosphate (R01569, EC 3.1.3.5). Catalysed by 5'-nucleotidase: J169_01745; 5'/3'-nucleotidase: J169_01876.
  Thymidine => dTMP. ATP + Thymidine <=> ADP + dTMP (R01567, EC 2.7.1.21). Catalysed by thymidine kinase: J169_04460.
  dTMP => Thymine. dTMP + H2O <=> Thymine + 2-Deoxy-D-ribose 1-phosphate (R12956, EC 3.2.2.10). Catalysed by pyrimidine/purine-5'-nucleotide nucleosidase: J169_02850.
  dTTP => dTMP. dTTP + H2O <=> dTMP + Diphosphate (R11323, EC 3.6.1.9, 3.6.1.-). Catalysed by nucleoside triphosphate diphosphatase: J169_03249; nucleoside triphosphate pyrophosphatase: J169_02951.
  Adenosine <=> AMP. ATP + Adenosine <=> ADP + AMP (R00185, EC 2.7.1.20). Catalysed by adenosine kinase: J169_00772.
  Adenosine <=> Adenine. Adenosine + Orthophosphate <=> Adenine + alpha-D-Ribose 1-phosphate (R01561, EC 2.4.2.1). Catalysed by purine-nucleoside/S-methyl-5'-thioadenosine phosphorylase / adenosine deaminase: J169_03399.
  Xanthine => Xanthosine 5'-phosphate. Xanthosine 5'-phosphate + Diphosphate <=> Xanthine + 5-Phospho-alpha-D-ribose 1-diphosphate (R02142, EC 2.4.2.8). Catalysed by hypoxanthine phosphoribosyltransferase: J169_01475.
  Xanthosine 5'-phosphate => Xanthosine. Xanthosine 5'-phosphate + H2O <=> Xanthosine + Orthophosphate (R02719, EC 3.1.3.5). Catalysed by 5'-nucleotidase: J169_01745; 5'/3'-nucleotidase: J169_01876.
  ATP => AMP. ATP + H2O <=> AMP + Diphosphate (R00087, EC 3.6.1.9). Catalysed by nucleoside triphosphate diphosphatase: J169_03249.
  GTP => GMP. GTP + H2O <=> GMP + Diphosphate (R00426, EC 3.6.1.9). Catalysed by nucleoside triphosphate diphosphatase: J169_03249.
  UTP => UMP. UTP + H2O <=> UMP + Diphosphate (R00662, EC 3.6.1.9, 3.6.1.-). Catalysed by nucleoside triphosphate diphosphatase: J169_03249; nucleoside triphosphate pyrophosphatase: J169_02951; UTP pyrophosphatase: J169_01493.
  CTP => CMP. CTP + H2O <=> CMP + Diphosphate (R00515, EC 3.6.1.9, 3.6.1.-). Catalysed by nucleoside triphosphate diphosphatase: J169_03249; nucleoside triphosphate pyrophosphatase: J169_02951.
  XTP => Xanthosine 5'-phosphate. XTP + H2O <=> Xanthosine 5'-phosphate + Diphosphate (R02720, EC 3.6.1.66). Catalysed by XTP/dITP diphosphohydrolase: J169_03582.
  dIDP <=> dITP. ATP + dIDP <=> ADP + dITP (R03530, EC 2.7.4.6). Catalysed by nucleoside-diphosphate kinase: J169_02171.
  dITP => 2'-Deoxyinosine 5'-phosphate. dITP + H2O <=> 2'-Deoxyinosine 5'-phosphate + Diphosphate (R03531, EC 3.6.1.66). Catalysed by XTP/dITP diphosphohydrolase: J169_03582.
  2'-Deoxyinosine 5'-phosphate => Deoxyinosine. 2'-Deoxyinosine 5'-phosphate + H2O <=> Deoxyinosine + Orthophosphate (R12958, EC 3.1.3.5). Catalysed by 5'-nucleotidase: J169_01745; 5'/3'-nucleotidase: J169_01876.
  IDP <=> ITP. ATP + IDP <=> ADP + ITP (R00722, EC 2.7.4.6). Catalysed by nucleoside-diphosphate kinase: J169_02171.
  dAMP <=> dADP. ATP + dAMP <=> ADP + dADP (R01547, EC 2.7.4.3). Catalysed by adenylate kinase: J169_03619.
  dAMP => Deoxyadenosine. dAMP + H2O <=> Deoxyadenosine + Orthophosphate (R02088, EC 3.1.3.5). Catalysed by 5'-nucleotidase: J169_01745; 5'/3'-nucleotidase: J169_01876.
  Deoxyadenosine => Deoxyinosine. Deoxyadenosine + H2O <=> Deoxyinosine + Ammonia (R02556, EC 3.5.4.4). Catalysed by adenosine deaminase: J169_00423.

[Modules complete in this genome]
  Adenine ribonucleotide biosynthesis, IMP => ADP,ATP (M00049)
  Guanine ribonucleotide biosynthesis, IMP => GDP,GTP (M00050)
  Pyrimidine ribonucleotide biosynthesis, UMP => UDP/UTP,CDP/CTP (M00052)
  Deoxyribonucleotide biosynthesis, ADP/GDP/CDP/UDP => dATP/dGTP/dCTP/dUTP (M00053)
  Pyrimidine deoxyribonucleotide biosynthesis, UDP => dTTP (M00938)
  Adenine ribonucleotide degradation, AMP => Urate (M00958)
